Citrate cycle (TCA cycle) in Alistipes shahii WAL 8301
Subsystem of . (ModelSEED/MicrobiomeNotebooks), a genome-scale metabolic model of Alistipes shahii WAL 8301. It holds 5 reactions and 11 genes.
The model file names no subsystems; reactions are grouped by the subsystem or pathway that their identifiers have in BiGG, VMH, KEGG or MetaCyc, so a group may be only a fragment of its pathway.

1. Pyruvate:carbon-dioxide ligase (ADP-forming) (rxn00250_c0), EC 6.4.1.1
   ATP + Pyruvate + H2CO3 <-> ADP + Phosphate + Oxaloacetate + H+  (cytosol)
   Genes: PBKEAC_14680

2. (S)-malate:NAD+ oxidoreductase (rxn00248_c0), EC 1.1.1.299, 1.1.1.37
   NAD + L-Malate <-> NADH + Oxaloacetate + H+  (cytosol)
   Genes: PBKEAC_02520 or PBKEAC_09285 or PBKEAC_09805

3. (S)-malate hydro-lyase (fumarate-forming) (rxn00799_c0), EC 4.2.1.2
   L-Malate <-> H2O + Fumarate  (cytosol)
   Genes: PBKEAC_09265

4. 2-oxoglutarate:ferredoxin oxidoreductase (decarboxylating) (rxn14048_c0), EC 1.2.7.3
   CoA + 2-Oxoglutarate + 2 Oxidizedferredoxin -> CO2 + H+ + Succinyl-CoA + 2 Reducedferredoxin  (cytosol)
   Genes: (PBKEAC_12945 or PBKEAC_16040) and (PBKEAC_12945 or PBKEAC_16030) and (PBKEAC_12940 or PBKEAC_16035) and PBKEAC_16045

5. Succinate:CoA ligase (ADP-forming) (rxn00285_c0), EC 6.2.1.5
   ATP + CoA + Succinate -> ADP + Phosphate + Succinyl-CoA  (cytosol)

Genes: PBKEAC_14680, PBKEAC_02520, PBKEAC_09285, PBKEAC_09805, PBKEAC_09265, PBKEAC_12945, PBKEAC_16040, PBKEAC_16030, PBKEAC_12940, PBKEAC_16035, PBKEAC_16045